L_lactis_310 (DriesClose/Validation-PaRMMoSaHN): coenzyme A biosynthesis III (archaea)
Organism: an organism or community that the file does not name
4 reactions and 2 genes.

- CTP + L-Cysteine + 4-phosphopantothenate => PPi + 2 H+ + CMP + (R)-4'-Phosphopantothenoyl-L-cysteine in the cytosol. (R)-4'-Phosphopantothenate:L-cysteine ligase (EC 6.3.2.5), no gene assigned. KEGG R04231; MetaNetX MNXR103119.
- H+ + (R)-4'-Phosphopantothenoyl-L-cysteine => CO2 + Phosphopantetheine in the cytosol. N-[(R)-4'-Phosphopantothenoyl]-L-cysteine carboxy-lyase (EC 4.1.1.36), encoded by MAHDIM_03215. KEGG R03269; MetaNetX MNXR103098.
- ATP + Phosphopantetheine <=> PPi + Dephospho-CoA in the cytosol. ATP:pantetheine-4'-phosphate adenylyltransferase (EC 2.7.7.3), encoded by MAHDIM_12280. KEGG R03035; MetaNetX MNXR95892.
- ATP + L-Cysteine + 4-phosphopantothenate => PPi + 2 H+ + AMP + (R)-4'-Phosphopantothenoyl-L-cysteine in the cytosol. (R)-4'-Phosphopantothenate:L-cysteine ligase (EC 6.3.2.5), no gene assigned. KEGG R04230; MetaNetX MNXR103120.